One subsystem of 262727.7 (emmamglass/PATHGENN), a genome-scale metabolic model of Haemophilus influenzae R2846: 8 reactions and 13 genes.
The model file names no subsystems; reactions are grouped by the subsystem or pathway that their identifiers have in BiGG, VMH, KEGG or MetaCyc, so a group may be only a fragment of its pathway.
The model names genes by KEGG entries, such as hip:CGSHiEE_03065. These are probably homologs, not this organism's own genes.

1. 2-Keto-4-Hydroxyglutaric Aldolase, EC 4.1.3.16, 4.1.3.42
   4-Hydroxy-2-oxoglutarate ⇌ Pyruvate + Glyoxalate  (cytosol)
   Genes: hip:CGSHiEE_03065

2. Glycolate dehydrogenase (NAD), EC 1.1.1.26, 1.1.1.29, 1.1.99.14
   NAD + Glycolate ⇌ NADH + Glyoxalate + H+  (cytosol)
   Genes: hip:CGSHiEE_05360

3. CAT, EC 1.11.1.21, 1.11.1.6
   2 H2O2 → 2 H2O + O2  (cytosol)
   Genes: hie:R2846_1382

4. Formyltetrahydrofolate Hydrolase, EC 3.5.1.10
   H2O + 10-Formyltetrahydrofolate ⇌ Formate + H+ + Tetrahydrofolate  (cytosol)
   Genes: hit:NTHI1463

5. Nad+ Oxidoreductase, EC 1.17.1.9, 1.2.1.2
   Formate + NAD → NADH + CO2  (cytosol)
   Genes: hie:R2846_0640 or hie:R2846_0639 or hie:R2846_0641 or tbh:Tbon_13510

6. Aminomethyltransferase, EC 1.4.4.2, 1.8.1.4, 2.1.2.10
   NAD + Glycine + Tetrahydrofolate ⇌ NADH + CO2 + NH3 + 5-10-Methylenetetrahydrofolate  (cytosol)
   Genes: bsed:DN745_17140 or hie:R2846_0758 or spho:C3E99_02635

7. Phosphoglycolate Phosphatase, Glyoxysomal, EC 3.1.3.18
   2-Phosphoglycolate + H2O → Phosphate + Glycolate  (cytosol)
   Genes: hie:R2846_0019

8. (S)-2-Hydroxy-Acid Oxidase, EC 1.1.3.15
   Glycolate + O2 → Glyoxalate + H2O2  (cytosol)
   Genes: taa:NMY3_00470

Subsystem: Glyoxylate and dicarboxylate metabolism